AGORA2 Salmonella enterica subsp enterica serovar Choleraesuis str A50: Starch and sucrose metabolism
Organism: Salmonella enterica subsp enterica serovar Choleraesuis str A50
19 reactions and 12 genes.

1. Amylomaltase (maltotriose) (AMALT1), EC 2.4.1.25
   Maltose + maltotriose => D-glucose + Maltotetraose  (cytosol)
   Genes: SCA50_RS23500

2. beta-glucosidase (methyl-alpha-D-glucoside) (MADGBG), EC 3.2.1.21
   H2O + alpha-Methyl-D-glucoside <=> D-glucose + methanol  (cytosol)
   Genes: SCA50_RS24690

3. beta-glucosidase (MBDGBG), EC 3.2.1.21
   H2O + beta-Methylglucoside <=> D-glucose + methanol  (cytosol)
   Genes: SCA50_RS24690

4. Amylomaltase (maltotetraose) (AMALT2), EC 2.4.1.25
   Maltose + Maltotetraose => D-glucose + maltopentaose  (cytosol)
   Genes: SCA50_RS23500

5. Amylomaltase (maltopentaose) (AMALT3), EC 2.4.1.25
   Maltose + maltopentaose => D-glucose + Maltohexaose  (cytosol)
   Genes: SCA50_RS23500

6. Amylomaltase (maltohexaose) (AMALT4), EC 2.4.1.25
   Maltose + Maltohexaose => D-glucose + maltoheptaose  (cytosol)
   Genes: SCA50_RS23500

7. Maltodextrin phosphorylase (maltoheptaose) (MLTP3), EC 2.4.1.1
   maltoheptaose + phosphate <=> D-Glucose 1-phosphate + Maltohexaose  (cytosol)
   Genes: SCA50_RS23505

8. Maltodextrin phosphorylase (maltopentaose) (MLTP1), EC 2.4.1.1
   maltopentaose + phosphate <=> D-Glucose 1-phosphate + Maltotetraose  (cytosol)
   Genes: SCA50_RS23505

9. Maltodextrin phosphorylase (maltohexaose) (MLTP2), EC 2.4.1.1
   Maltohexaose + phosphate <=> D-Glucose 1-phosphate + maltopentaose  (cytosol)
   Genes: SCA50_RS23505

10. 1,4-beta-D-Glucan glucohydrolase (BGLA), EC 3.2.1.21
   cellobiose + H2O => 2 D-glucose  (cytosol)
   Genes: SCA50_RS24690

11. glycogen synthase (ADPGlc) (GLCS1), EC 2.4.1.21
   ADP alpha-D-glucoside(2-) => ADP + Glycogen + H+  (cytosol)
   Genes: SCA50_RS23595

12. glycogen phosphorylase (GLCP)
   Glycogen + phosphate => D-Glucose 1-phosphate  (cytosol)
   Genes: SCA50_RS23505 or SCA50_RS23590

13. Alpha-Glucosidase (MALT), EC 3.2.1.20
   H2O + Maltose => 2 D-glucose  (cytosol)
   Genes: SCA50_RS09100

14. maltose-6-phosphate hydrolase (MALT6PH), EC 3.2.1.122
   H2O + Maltose 6-phosphate => D-Glucose 6-phosphate + D-glucose  (cytosol)

15. alpha,alpha-trehalose-phosphate synthase (UDP-forming) (TRE6PS), EC 2.4.1.15
   D-Glucose 6-phosphate + UDPglucose => H+ + alpha,alpha-Trehalose 6-phosphate + UDP  (cytosol)
   Genes: SCA50_RS16230

16. trehalose-phosphatase (TRE6PP), EC 3.1.3.12
   H2O + alpha,alpha-Trehalose 6-phosphate => phosphate + Trehalose  (cytosol)
   Genes: SCA50_RS16235

17. Alpha, Alpha-Trehalase (TREH), EC 3.2.1.28
   H2O + Trehalose => 2 D-glucose  (cytosol)
   Genes: SCA50_RS15570 or SCA50_RS23950

18. maltose O-acetyltransferase (MALTATr), EC 2.3.1.79
   Acetyl-CoA + Maltose <=> Acetyl-maltose + CoA  (cytosol)
   Genes: SCA50_RS09440

19. UDPglucose Pyrophosphohydrolase (UDPGP), EC 3.6.1.45, 3.6.1.8, 3.6.1.9
   H2O + UDPglucose => D-Glucose 1-phosphate + 2 H+ + UMP  (cytosol)
   Genes: SCA50_RS09545